Pathway: Glycolysis / Gluconeogenesis - Enterobacter sp. N18-03635
KEGG pathway enb00010
Organism: Enterobacter sp. N18-03635 (Prokaryotes > Bacteria > Enterobacteria > Enterobacter)
Genes are placed on KEGG's reference pathway by orthology. The organism may not use every step.
Class: Metabolism > Carbohydrate metabolism

Glycolysis is the process of converting glucose into pyruvate and generating small amounts of ATP (energy) and NADH (reducing power). It is a central pathway that produces important precursor metabolites: six-carbon compounds of glucose-6P and fructose-6P and three-carbon compounds of glycerone-P, glyceraldehyde-3P, glycerate-3P, phosphoenolpyruvate, and pyruvate. Acetyl-CoA, another important precursor metabolite, is produced by oxidative decarboxylation of pyruvate. When the enzyme genes of this pathway are examined in completely sequenced genomes, the reaction steps of three-carbon compounds from glycerone-P to pyruvate form a conserved core module, which is found in almost all organisms and which sometimes contains operon structures in bacterial genomes. Gluconeogenesis is a synthesis pathway of glucose from noncarbohydrate precursors. It is essentially a reversal of glycolysis with minor variations of alternative paths.

Glycolysis (Embden-Meyerhof pathway), glucose => pyruvate (module M00001, complete in this genome):
1) alpha-D-Glucose => alpha-D-Glucose 6-phosphate. ATP + alpha-D-Glucose <=> ADP + alpha-D-Glucose 6-phosphate (R01786, EC 2.7.1.2). Catalysed by glucokinase: ELK40_16330.
2) alpha-D-Glucose 6-phosphate <=> D-Fructose 6-phosphate (R13199, EC 5.3.1.9). Catalysed by glucose-6-phosphate isomerase: ELK40_02000.
3) D-Fructose 6-phosphate => D-Fructose 1,6-bisphosphate. ATP + D-Fructose 6-phosphate <=> ADP + D-Fructose 1,6-bisphosphate (R00756, EC 2.7.1.11). Catalysed by 6-phosphofructokinase 1: ELK40_22185; 6-phosphofructokinase 2: pfkB (ELK40_09485).
4) D-Fructose 1,6-bisphosphate <=> Glycerone phosphate + D-Glyceraldehyde 3-phosphate (R01068, EC 4.1.2.13). Catalysed by fructose-bisphosphate aldolase, class II: ELK40_18940, ELK40_02435; fructose-bisphosphate aldolase, class I: ELK40_15095.
5) Glycerone phosphate <=> D-Glyceraldehyde 3-phosphate. D-Glyceraldehyde 3-phosphate <=> Glycerone phosphate (R01015, EC 5.3.1.1). Catalysed by triosephosphate isomerase (TIM): ELK40_22165.
6) D-Glyceraldehyde 3-phosphate <=> 3-Phospho-D-glyceroyl phosphate. D-Glyceraldehyde 3-phosphate + Orthophosphate + NAD+ <=> 3-Phospho-D-glyceroyl phosphate + NADH + H+ (R01061, EC 1.2.1.12). Catalysed by glyceraldehyde 3-phosphate dehydrogenase (phosphorylating): ELK40_09265, gap (ELK40_10955), gap (ELK40_13590).
7) 3-Phospho-D-glyceroyl phosphate <=> 3-Phospho-D-glycerate. ATP + 3-Phospho-D-glycerate <=> ADP + 3-Phospho-D-glyceroyl phosphate (R01512, EC 2.7.2.3). Catalysed by phosphoglycerate kinase: ELK40_18945.
8) 3-Phospho-D-glycerate <=> 2-Phospho-D-glycerate. 2-Phospho-D-glycerate <=> 3-Phospho-D-glycerate (R01518, EC 5.4.2.11, 5.4.2.12). Catalysed by 2,3-bisphosphoglycerate-dependent phosphoglycerate mutase: ELK40_07065; 2,3-bisphosphoglycerate-independent phosphoglycerate mutase: ELK40_01400; 2,3-bisphosphoglycerate-dependent phosphoglycerate mutase: gpmB (ELK40_03915).
9) 2-Phospho-D-glycerate <=> Phosphoenolpyruvate. 2-Phospho-D-glycerate <=> Phosphoenolpyruvate + H2O (R00658, EC 4.2.1.11). Catalysed by enolase 1/2/3: ELK40_18365.
10) Phosphoenolpyruvate => Pyruvate. ATP + Pyruvate <=> ADP + Phosphoenolpyruvate (R00200, EC 2.7.1.40). Catalysed by pyruvate kinase: pykF (ELK40_09735), pyk (ELK40_13960).

Gluconeogenesis, oxaloacetate => fructose-6P (module M00003, complete in this genome):
1) Oxaloacetate => Phosphoenolpyruvate. ATP + Oxaloacetate <=> ADP + Phosphoenolpyruvate + CO2 (R00341, EC 4.1.1.49). Catalysed by phosphoenolpyruvate carboxykinase (ATP): pckA (ELK40_21005).
2) Phosphoenolpyruvate <=> 2-Phospho-D-glycerate. Reaction R00658 (ELK40_18365), as in step 9 of module M00001.
3) 2-Phospho-D-glycerate <=> 3-Phospho-D-glycerate. Reaction R01518 (ELK40_07065, ELK40_01400, gpmB), as in step 8 of module M00001.
4) 3-Phospho-D-glycerate <=> 3-Phospho-D-glyceroyl phosphate. Reaction R01512 (ELK40_18945), as in step 7 of module M00001.
5) 3-Phospho-D-glyceroyl phosphate <=> D-Glyceraldehyde 3-phosphate. Reaction R01061 (ELK40_09265, gap), as in step 6 of module M00001.
6) D-Glyceraldehyde 3-phosphate <=> Glycerone phosphate. Reaction R01015 (ELK40_22165), as in step 5 of module M00001.
7) Glycerone phosphate + D-Glyceraldehyde 3-phosphate <=> D-Fructose 1,6-bisphosphate. Reaction R01068 (ELK40_18940, ELK40_02435, ELK40_15095), as in step 4 of module M00001.
8) D-Fructose 1,6-bisphosphate => D-Fructose 6-phosphate. D-Fructose 1,6-bisphosphate + H2O <=> D-Fructose 6-phosphate + Orthophosphate (R00762, EC 3.1.3.11). Catalysed by fructose-1,6-bisphosphatase II: glpX (ELK40_22145); fructose-1,6-bisphosphatase I: ELK40_03040.

Pyruvate oxidation, pyruvate => acetyl-CoA (module M00307, complete in this genome):
1) Pyruvate + Thiamin diphosphate => 2-(alpha-Hydroxyethyl)thiamine diphosphate. Pyruvate + Thiamin diphosphate <=> 2-(alpha-Hydroxyethyl)thiamine diphosphate + CO2 (R00014, EC 1.2.4.1). Catalysed by pyruvate dehydrogenase E1 component: aceE (ELK40_04430).
2) 2-(alpha-Hydroxyethyl)thiamine diphosphate + Enzyme N6-(lipoyl)lysine <=> [Dihydrolipoyllysine-residue acetyltransferase] S-acetyldihydrolipoyllysine + Thiamin diphosphate (R03270, EC 1.2.4.1). Catalysed by pyruvate dehydrogenase E1 component: aceE.
3) [Dihydrolipoyllysine-residue acetyltransferase] S-acetyldihydrolipoyllysine <=> Acetyl-CoA + Enzyme N6-(dihydrolipoyl)lysine. Acetyl-CoA + Enzyme N6-(dihydrolipoyl)lysine <=> CoA + [Dihydrolipoyllysine-residue acetyltransferase] S-acetyldihydrolipoyllysine (R02569, EC 2.3.1.12). Catalysed by pyruvate dehydrogenase E2 component (dihydrolipoyllysine-residue acetyltransferase): ELK40_04435.
Alternative to steps 1-3: Pyruvate => Acetyl-CoA. Pyruvate + CoA + NAD+ <=> Acetyl-CoA + CO2 + NADH + H+ (R00209, EC 1.2.1.104). Catalysed by pyruvate dehydrogenase E1 component: aceE; dihydrolipoyl dehydrogenase: lpdA (ELK40_04440); pyruvate dehydrogenase E2 component (dihydrolipoyllysine-residue acetyltransferase): ELK40_04435. Alternatively: 2 Reduced ferredoxin + Acetyl-CoA + CO2 + 2 H+ <=> 2 Oxidized ferredoxin + Pyruvate + CoA (R01196, EC 1.2.7.1). Catalysed by pyruvate-ferredoxin/flavodoxin oxidoreductase: nifJ (ELK40_12210). Alternatively: Pyruvate + CoA + Oxidized flavodoxin <=> Acetyl-CoA + CO2 + Reduced flavodoxin (R10866, EC 1.2.8.1). Catalysed by pyruvate-ferredoxin/flavodoxin oxidoreductase: nifJ.
4) Enzyme N6-(dihydrolipoyl)lysine <=> Enzyme N6-(lipoyl)lysine. Enzyme N6-(dihydrolipoyl)lysine + NAD+ <=> Enzyme N6-(lipoyl)lysine + NADH + H+ (R07618, EC 1.8.1.4). Catalysed by dihydrolipoyl dehydrogenase: lpdA.

Further reactions:
alpha-D-Glucose <=> beta-D-Glucose (R01602, EC 5.1.3.3). Catalysed by aldose 1-epimerase: galM (ELK40_07070).
beta-D-Glucose => beta-D-Glucose 6-phosphate. ATP + beta-D-Glucose <=> ADP + beta-D-Glucose 6-phosphate (R01600, EC 2.7.1.2). Catalysed by glucokinase: ELK40_16330.
alpha-D-Glucose 6-phosphate <=> beta-D-Glucose 6-phosphate (R02739, EC 5.1.3.15, 5.3.1.9). Catalysed by glucose-6-phosphate 1-epimerase: ELK40_09260; glucose-6-phosphate isomerase: ELK40_02000.
alpha-D-Glucose 6-phosphate <=> beta-D-Fructose 6-phosphate (R02740, EC 5.3.1.9). Catalysed by glucose-6-phosphate isomerase: ELK40_02000.
Pyruvate <=> Phosphoenolpyruvate. ATP + Pyruvate + H2O <=> AMP + Phosphoenolpyruvate + Orthophosphate (R00199, EC 2.7.9.2). Catalysed by pyruvate, water dikinase: ELK40_09615.
Acetate => Acetyl-CoA. ATP + Acetate + CoA <=> AMP + Diphosphate + Acetyl-CoA (R00235, EC 6.2.1.1). Catalysed by acetyl-CoA synthetase: acs (ELK40_02395).
Acetaldehyde <=> Acetate. Acetaldehyde + NAD+ + H2O <=> Acetate + NADH + H+ (R00710, EC 1.2.1.3). Catalysed by aldehyde dehydrogenase (NAD+): ELK40_03495.
Acetaldehyde <=> Acetate. Acetaldehyde + NADP+ + H2O <=> Acetate + NADPH + H+ (R00711, EC 1.2.1.-). Catalysed by aldehyde dehydrogenase: ELK40_01500.
Ethanol <=> Acetaldehyde. Ethanol + NADP+ <=> Acetaldehyde + NADPH + H+ (R00746, EC 1.1.1.2). Catalysed by alcohol/geraniol dehydrogenase (NADP+): ELK40_20220.
Ethanol <=> Acetaldehyde. Ethanol + NAD+ <=> Acetaldehyde + NADH + H+ (R00754, EC 1.1.1.1). Catalysed by S-(hydroxymethyl)glutathione dehydrogenase / alcohol dehydrogenase: ELK40_11045; acetaldehyde dehydrogenase / alcohol dehydrogenase: ELK40_13145; alcohol dehydrogenase, propanol-preferring: adhP (ELK40_11830).
D-Glucose 1-phosphate => alpha-D-Glucose. D-Glucose 1-phosphate + H2O <=> alpha-D-Glucose + Orthophosphate (R00947, EC 3.1.3.10). Catalysed by glucose-1-phosphatase: ELK40_08500; glucose-1-phosphatase: ELK40_22310.
D-Glucose 1-phosphate <=> alpha-D-Glucose 6-phosphate (R00959, EC 5.4.2.2). Catalysed by phosphoglucomutase: ELK40_06830.
D-Glucose => alpha-D-Glucose 6-phosphate. Protein N(pi)-phospho-L-histidine + D-Glucose <=> Protein histidine + alpha-D-Glucose 6-phosphate (R02738, EC 2.7.1.199). Catalysed by sugar PTS system EIIA component: ELK40_16475; glucose PTS system EIICB or EIICBA component: ELK40_08985; maltose/glucose PTS system EIICB component: ELK40_10050, ELK40_16890, ELK40_18350; glucose PTS system EIICBA or EIICB component: ELK40_05970.
Salicin => Salicin 6-phosphate. Protein N(pi)-phospho-L-histidine + Salicin <=> Protein histidine + Salicin 6-phosphate (R04394, EC 2.7.1.-). Catalysed by beta-glucoside (arbutin/salicin/cellobiose) PTS system EIICB component: ELK40_18070; sugar PTS system EIIA component: ELK40_16475.
Salicin 6-phosphate => beta-D-Glucose 6-phosphate. Salicin 6-phosphate + H2O <=> Salicyl alcohol + beta-D-Glucose 6-phosphate (R05134, EC 3.2.1.86). Catalysed by 6-phospho-beta-glucosidase: ELK40_09435; 6-phospho-beta-glucosidase: ELK40_07420, ascB (ELK40_15260), ELK40_16695, ascB (ELK40_18075), ELK40_18850, ELK40_00935.
Arbutin => Arbutin 6-phosphate. Protein N(pi)-phospho-L-histidine + Arbutin <=> Protein histidine + Arbutin 6-phosphate (R05132, EC 2.7.1.-). Catalysed by beta-glucoside (arbutin/salicin/cellobiose) PTS system EIICB component: ELK40_18070; sugar PTS system EIIA component: ELK40_16475.
Arbutin 6-phosphate => beta-D-Glucose 6-phosphate. Arbutin 6-phosphate + H2O <=> Hydroquinone + beta-D-Glucose 6-phosphate (R05133, EC 3.2.1.86). Catalysed by 6-phospho-beta-glucosidase: ELK40_09435; 6-phospho-beta-glucosidase: ELK40_07420, ascB, ELK40_16695, ELK40_18850, ELK40_00935.

Compounds on the reference map, across all species:
Pyruvate; Acetyl-CoA; D-Glucose; Acetate; Oxaloacetate; Thiamin diphosphate; Phosphoenolpyruvate; Acetaldehyde; D-Fructose 6-phosphate; D-Glucose 1-phosphate; Glycerone phosphate; D-Glyceraldehyde 3-phosphate; (S)-Lactate; 3-Phospho-D-glycerate; beta-D-Glucose; 3-Phospho-D-glyceroyl phosphate; alpha-D-Glucose; D-Fructose 1,6-bisphosphate; Ethanol; 2-Phospho-D-glycerate; alpha-D-Glucose 6-phosphate; 2,3-Bisphospho-D-glycerate; beta-D-Glucose 6-phosphate; Salicin; 2-(alpha-Hydroxyethyl)thiamine diphosphate; Arbutin; Arbutin 6-phosphate; Salicin 6-phosphate; Enzyme N6-(lipoyl)lysine; Enzyme N6-(dihydrolipoyl)lysine; [Dihydrolipoyllysine-residue acetyltransferase] S-acetyldihydrolipoyllysine

Modules complete in this genome:
Glycolysis, core module involving three-carbon compounds (M00002)
Gluconeogenesis, oxaloacetate => fructose-6P (M00003)
Glycolysis (Embden-Meyerhof pathway), glucose => pyruvate (M00001)
Pyruvate oxidation, pyruvate => acetyl-CoA (M00307)

Related pathways:
Citrate cycle (TCA cycle); Pentose phosphate pathway; Starch and sucrose metabolism; Pyruvate metabolism; Propanoate metabolism; Carbon fixation by Calvin cycle
